Central Metabolism in an organism or community that the file does not name
Subsystem of P1_H8 (Mvgnu/glyclact), a genome-scale metabolic model of an organism or community that the file does not name. It holds 4 reactions and 4 genes.
The model file names no subsystems; reactions are grouped by the subsystem or pathway that their identifiers have in BiGG, VMH, KEGG or MetaCyc, so a group may be only a fragment of its pathway.

1. 1,3-propanediol dehydrogenase, EC 1.1.1.202
   3-Hydroxypropanal + H+ + NADH <=> 1,3-Propanediol + NAD+  (cytosol)
   Genes: BDPDOBOL_04045

2. Isobutyryl-CoA mutase, EC 5.4.99.13
   Butanoyl-CoA <=> Isobutyryl-CoA  (cytosol)

3. Inositol 2-dehydrogenase, EC 1.1.1.18
   Myo-Inositol + NAD+ => 2-Inosose + H+ + NADH  (cytosol)
   Genes: BDPDOBOL_00669 or BDPDOBOL_01857 or BDPDOBOL_01859

4. Vinylacetyl-CoA Delta-isomerase, EC 5.3.3.3
   Vinylacetyl-CoA <=> Crotonoyl-CoA  (cytosol)

Genes: BDPDOBOL_04045, BDPDOBOL_00669, BDPDOBOL_01857, BDPDOBOL_01859